AUG15_reduced_model_CF_WT_P6_Bio143 (LewisLabUCSD/iCHO3K): FATTY ACID METABOLISM (part 1 of 6)
Organism: an organism or community that the file does not name
1177 reactions and 119 genes.

1. 3-hydroxyacyl-CoA dehydratase (n-C10:0)
   (s)-3-hydroxydecanoyl-coa ⇌ h2o + trans-dec-2-enoyl-coa  (mitochondrion)
   Genes: Ehhadh or Echs1

2. Trans-Dec-2-Enoyl Coenzyme A Reductase
   NADP+ + decanoyl-coa (n-c10:0coa) ⇌ H+ + NADPH + trans-dec-2-enoyl-coa  (mitochondrion)
   Genes: Pecr or Mecr

3. 3-hydroxyacyl-CoA dehydratase (n-3,C10:2)
   h2o + 2-trans-7-cis-decadienoyl-coa ⇌ (S)-3-hydroxy-(7Z)-decanoyl-CoA  (mitochondrion)
   Genes: Hadha

4. 3-hydroxyacyl-CoA dehydrogenase (n-3,C10:2)
   NAD+ + (S)-3-hydroxy-(7Z)-decanoyl-CoA → H+ + NADH + (S)-3-oxo-(7Z)-decanoyl-CoA  (mitochondrion)
   Genes: Hadha

5. acetyl-CoA C-acyltransferase (n-3,C10:2)
   CoA + (S)-3-oxo-(7Z)-decanoyl-CoA → acetyl-coa + 5-octenoyl coenzyme a  (mitochondrion)
   Genes: Acaa2 or Hadhb

6. acetyl-CoA C-acyltransferase (n-7,C14:1)
   CoA + 3-oxomyrist-7-enoyl coenzyme a ⇌ acetyl-coa + (5z)-dodecenoyl-coa  (mitochondrion)
   Genes: Acaa2 or Hadhb

7. acetyl-CoA C-acyltransferase (n-9,C18:1)
   CoA + 3-ketopalmitoleoyl-CoA ⇌ acetyl-coa + cis-7-tetradecenoyl-CoA  (mitochondrion)
   Genes: Acaa2 or Hadhb

8. Acetyl Coenzyme A C-Acyltransferase
   acetyl-coa + 4z,7z,10z-hexadecatrienoyl coenzyme a ⇌ CoA + 3-oxo-(6Z,9Z,12Z,15Z)-ocatadecatetraenoyl-CoA  (mitochondrion)
   Genes: Acaa2

9. acetyl-CoA C-acyltransferase (n-6,C18:3)
   CoA + 3-oxo-(6Z,9Z,12Z,15Z)-ocatadecatetraenoyl-CoA → acetyl-coa + 4z,7z,10z-hexadecatrienoyl coenzyme a  (mitochondrion)
   Genes: Acaa2 or Hadhb

10. acyl-CoA dehydrogenase (n-6,C16:3)
   FAD + 4z,7z,10z-hexadecatrienoyl coenzyme a → FADH2 + (2Z,4Z,7Z,10Z)-hexadecatetraenoyl-CoA  (mitochondrion)
   Genes: Acadl or Acadvl or Acad9

11. 2,4 Dienoyl-CoA reductase (n-6,C16:3)
   H+ + NADPH + (2Z,4Z,7Z,10Z)-hexadecatetraenoyl-CoA ⇌ NADP+ + 3z,7z,10z-hexadecatrienoyl coenzyme a  (mitochondrion)
   Genes: Decr1

12. Dodecenoyl-CoA isomerase (n-6,C16:3)
   trans,cis,cis-2,7,10-hexadecatrienoyl-coa ⇌ 3z,7z,10z-hexadecatrienoyl coenzyme a  (mitochondrion)
   Genes: Eci2 or Eci1

13. 2, 4-Dienoyl Coenzyme A Reductase (NADPH)
   H+ + NADPH + (2E,4Z,7Z,10Z)-hexadecatetraenoyl-CoA ⇌ NADP+ + 3z,7z,10z-hexadecatrienoyl coenzyme a  (mitochondrion)
   Genes: Decr1 or Decr2

14. Fatty Acid Beta Oxidation (C16:4->C16:3), Mitochondrial
   H+ + NADPH + (2Z,4Z,7Z,10Z)-hexadecatetraenoyl-CoA → NADP+ + 3,7,10-hexadecatrienoyl coenzyme a  (mitochondrion)
   Genes: Decr1

15. Isomerization (C16:3), Mitochondrial
   3,7,10-hexadecatrienoyl coenzyme a → 2,7,10-hexadecatrienoyl coenzyme a  (mitochondrion)
   Genes: Eci1

16. Fatty Acid Beta Oxidation (C16:3->C14:2), Mitochondrial
   h2o + CoA + NAD+ + 2,7,10-hexadecatrienoyl coenzyme a → acetyl-coa + H+ + NADH + cis,cis-myristo-5,8-dienoyl coenzyme a  (mitochondrion)
   Genes: Hadha and Hadhb

17. Acetyl Coenzyme A C-Acyltransferase
   CoA + 3-oxo-cis-8-tetradecenoyl coenzyme a ⇌ acetyl-coa + cis-6-dodecenoyl coenzyme a  (mitochondrion)
   Genes: Acaa2 or Hadhb or Scp2

18. Acyl Coenzyme A Oxidase
   o2 + cis-6-dodecenoyl coenzyme a → hydrogen peroxide + (2-trans,6-cis)-dodeca-2,6-dienoyl-CoA  (mitochondrion)
   Genes: Acox1

19. Dodecenoyl-CoA isomerase (n-6,C14:2)
   (2-trans,6-cis)-dodeca-2,6-dienoyl-CoA ⇌ cis,cis-3,6-dodecadienoyl coenzyme a  (mitochondrion)
   Genes: Eci2 or Eci1

20. Isomerization (C12:2), Mitochondrial
   cis,cis-3,6-dodecadienoyl coenzyme a → 2,6-dodecadienoyl coenzyme a  (mitochondrion)
   Genes: Eci1

21. Fatty Acid Beta Oxidation (C12:2->C10:1), Mitochondrial
   h2o + CoA + NAD+ + 2,6-dodecadienoyl coenzyme a → acetyl-coa + H+ + NADH + 4-cis-decenoyl-coa (c10:1 fatty acyl-coa, derived from c18:2)  (mitochondrion)
   Genes: (Echs1 or Hadh) and Hadha and (Acaa2 or Hadhb)

22. Acetyl Coenzyme A C-Acyltransferase
   CoA + 3-oxo-4(r),8-dimethyl-nonanoyl-coa ⇌ acetyl-coa + 2(r),6-dimethyl-heptanoyl coenzyme a  (mitochondrion)
   Genes: Acaa2 or Hadhb or Scp2

23. Alpha-Methylacyl Coenzyme A Racemase
   2(s),6-dimethyl-heptanoyl coenzyme a ⇌ 2(r),6-dimethyl-heptanoyl coenzyme a  (mitochondrion)
   Genes: LOC100758278

24. Acetyl Coenzyme A C-Acyltransferase
   CoA + 3-oxo-4-methyl-pentanoyl coenzyme a ⇌ acetyl-coa + isobutyryl-coa  (mitochondrion)
   Genes: Acaa2 or Hadhb or Scp2

25. Beta oxidation of fatty acid
   h2o + CoA + NAD+ + NADPH + FAD + 4-cis-decenoyl-coa (c10:1 fatty acyl-coa, derived from c18:2) → acetyl-coa + NADH + NADP+ + FADH2 + octanoyl-coa (n-c8:0coa)  (mitochondrion)
   Genes: Acadm or Acadl or (Acadvl and Hadha and Hadhb and Decr1 and Eci1) or LOC100773350 or Eci2

26. Trans-2-enoyl-CoA reductase (NADPH) (C8:0), EC 1.3.1.38, 1.3.1.8
   H+ + NADPH + (2e)-octenoyl coenzyme a ⇌ NADP+ + octanoyl-coa (n-c8:0coa)  (mitochondrion)
   Genes: Mecr

27. mitochondrial acyl-CoA thioesterase (C8:0)
   h2o + octanoyl-coa (n-c8:0coa) → CoA + H+ + octanoate (n-c8:0)  (mitochondrion)
   Genes: Acot7 or Them4 or Acot13

28. fatty-acid--CoA ligase (n-C8:0), mitochondrial
   CoA + atp c10h12n5o13p3 + octanoate (n-c8:0) → amp c10h12n5o7p + diphosphate + octanoyl-coa (n-c8:0coa)  (mitochondrion)
   Genes: LOC100767739 or LOC100767354 or Acsm3 or Acsf2

29. Fatty Acid Beta Oxidation (C8->C6), Mitochondrial
   h2o + CoA + NAD+ + FAD + octanoyl-coa (n-c8:0coa) → acetyl-coa + H+ + NADH + FADH2 + hexanoyl-coa (n-c6:0coa)  (mitochondrion)
   Genes: Acadm and Echs1 and Hadh and Acaa2

30. Transport of Hexanoyl Coenzyme A (N-C6:0CoA) from Mitochondria into Cytosol
   hexanoyl-coa (n-c6:0coa) [mitochondrion] → hexanoyl coenzyme a (n-c6:0coenzyme a) [cytosol]
   Genes: Dbi

31. Production of Hexanoylcarnitine
   hexanoyl coenzyme a (n-c6:0coenzyme a) + l-carnitine ⇌ CoA + hexanoyl carnitine  (cytosol)
   Genes: Cpt1a or Cpt1b or Cpt1c

32. acyl-CoA dehydrogenase (n-C6:0)
   FAD + hexanoyl-coa (n-c6:0coa) → FADH2 + trans-hex-2-enoyl-coa  (mitochondrion)
   Genes: Acads or Acadm or Acadsb or Acadl

33. 3-hydroxyacyl-CoA dehydratase (n-C6:0)
   h2o + trans-hex-2-enoyl-coa ⇌ (S)-3-Hydroxyhexanoyl-CoA  (mitochondrion)
   Genes: Hadha

34. 3-hydroxyacyl-CoA dehydrogenase (n-C6:0)
   NAD+ + (S)-3-Hydroxyhexanoyl-CoA → H+ + NADH + 3-oxohexanoyl-coa  (mitochondrion)
   Genes: Hadha or Ehhadh or Hadh or Hsd17b10 or Hadhb

35. acetyl-CoA C-acyltransferase (n-C6:0)
   CoA + 3-oxohexanoyl-coa → acetyl-coa + butanoyl-coa  (mitochondrion)
   Genes: Acaa2 or Hadhb or Scp2

36. Dodecenoyl-CoA isomerase (n-3,C8:1)
   trans-hex-2-enoyl-coa ⇌ 3-hexenoyl coenzyme a  (mitochondrion)
   Genes: Eci2 or Eci1

37. Beta oxidation of fatty acid
   h2o + CoA + NAD+ + 3-hexenoyl coenzyme a → acetyl-coa + H+ + NADH + butanoyl-coa  (mitochondrion)
   Genes: (Eci1 or LOC100773350 or Eci2) and Hadha and Hadhb

38. Trans-Hex-2-Enoyl Coenzyme A Reductase
   H+ + NADPH + trans-hex-2-enoyl-coa ⇌ NADP+ + hexanoyl-coa (n-c6:0coa)  (mitochondrion)
   Genes: Pecr or Mecr

39. acyl-CoA dehydrogenase (n-C8:0)
   FAD + octanoyl-coa (n-c8:0coa) → FADH2 + (2e)-octenoyl coenzyme a  (mitochondrion)
   Genes: Acadm or Acadl

40. Trans-Oct-2-Enoyl Coenzyme A Reductase
   NADP+ + octanoyl-coa (n-c8:0coa) ⇌ H+ + NADPH + (2e)-octenoyl coenzyme a  (mitochondrion)
   Genes: Pecr or Mecr

41. 3-hydroxyacyl-CoA dehydratase (n-C8:0)
   h2o + (2e)-octenoyl coenzyme a ⇌ (s)-3-hydroxyoctanoyl-coa  (mitochondrion)
   Genes: Hadha

42. 3-hydroxyacyl-CoA dehydrogenase (n-C8:0)
   NAD+ + (s)-3-hydroxyoctanoyl-coa → H+ + NADH + 3-oxo-octanoyl coenzyme a  (mitochondrion)
   Genes: Hadha or Ehhadh or Hadh or Hsd17b10 or Hadhb

43. acetyl-CoA C-acyltransferase (n-C8:0)
   CoA + 3-oxo-octanoyl coenzyme a → acetyl-coa + hexanoyl-coa (n-c6:0coa)  (mitochondrion)
   Genes: Acaa2 or Hadhb or Scp2

44. acyl-CoA dehydrogenase (n-6,C10:1)
   FAD + 4-cis-decenoyl-coa (c10:1 fatty acyl-coa, derived from c18:2) → FADH2 + 2-trans-4-cis-decadienoyl-coa  (mitochondrion)
   Genes: Acadl or Acadvl or Acad9

45. 2,4 Dienoyl-CoA reductase (n-6,C10:1)
   H+ + NADPH + 2-trans-4-cis-decadienoyl-coa ⇌ NADP+ + trans-3-decenoyl-CoA  (mitochondrion)
   Genes: Decr1

46. Beta oxidation fatty acid
   h2o + CoA + NAD+ + trans-3-decenoyl-CoA → acetyl-coa + H+ + NADH + octanoyl-coa (n-c8:0coa)  (mitochondrion)
   Genes: (Eci1 or LOC100773350 or Eci2) and Hadha and Hadhb

47. 2, 4-Dienoyl Coenzyme A Reductase (NADPH)
   H+ + NADH + 2-trans-4-cis-decadienoyl-coa → NAD+ + trans-3-decenoyl-CoA  (mitochondrion)
   Genes: Decr1 or Decr2

48. Dodecenoyl Coenzyme A Isomerase
   2 H+ + FAD + cis,cis-3,6-dodecadienoyl coenzyme a → FADH2 + (2-trans,6-cis)-dodeca-2,6-dienoyl-CoA  (mitochondrion)
   Genes: Ech1 or Eci1 or Eci2

49. 3-hydroxyacyl-CoA dehydratase (n-6,C12:2)
   h2o + (2-trans,6-cis)-dodeca-2,6-dienoyl-CoA ⇌ (3s)-3-hydroxydodec-cis-6-enoyl-coa  (mitochondrion)
   Genes: Hadha

50. 3-hydroxyacyl-CoA dehydrogenase (n-6,C12:1)
   NAD+ + (3s)-3-hydroxydodec-cis-6-enoyl-coa → H+ + NADH + 3-oxolaur-6-cis-enoyl-coa  (mitochondrion)
   Genes: Hadha or Hadh

51. acetyl-CoA C-acyltransferase (n-6,C12:1)
   CoA + 3-oxolaur-6-cis-enoyl-coa → acetyl-coa + trans4decenoyl coenzyme a  (mitochondrion)
   Genes: Acaa2 or Hadhb

52. acyl-CoA dehydrogenase (n-6,C10:1)
   FAD + trans4decenoyl coenzyme a → FADH2 + cis2trans4decadienoyl coenzyme a  (mitochondrion)
   Genes: Acadm or Acadl or Acadvl or Acad9

53. 3-hydroxyacyl-CoA dehydrogenase (n-6,C10:1)
   H+ + NADH + cis2trans4decadienoyl coenzyme a → NAD+ + trans-3-decenoyl-CoA  (mitochondrion)
   Genes: Hadha or Hadh

54. acetyl-CoA C-acyltransferase (n-6,C12:1)
   CoA + 3-oxolaur-6-cis-enoyl-coa → acetyl-coa + 4-cis-decenoyl-coa (c10:1 fatty acyl-coa, derived from c18:2)  (mitochondrion)
   Genes: Acaa2 or Hadhb

55. Fatty Acid Beta Oxidation (C14:2->C12:2), Mitochondrial
   h2o + CoA + NAD+ + FAD + cis,cis-myristo-5,8-dienoyl coenzyme a → acetyl-coa + H+ + NADH + FADH2 + cis,cis-3,6-dodecadienoyl coenzyme a  (mitochondrion)
   Genes: Acadvl and Hadha and Hadhb

56. acyl-CoA dehydrogenase (n-6,C14:2)
   FAD + cis,cis-myristo-5,8-dienoyl coenzyme a → FADH2 + trans-2-cis,cis-5,8-tetradecatrienoyl coenzyme a  (mitochondrion)
   Genes: Acadm or Acadl

57. 3-hydroxyacyl-CoA dehydratase (n-6,C14:2)
   h2o + trans-2-cis,cis-5,8-tetradecatrienoyl coenzyme a ⇌ 3(s)-hydroxy-5z,8z-tetradecadienoyl coenzyme a  (mitochondrion)
   Genes: Hadha

58. 3-hydroxyacyl-CoA dehydrogenase (n-6,C14:2)
   NAD+ + 3(s)-hydroxy-5z,8z-tetradecadienoyl coenzyme a → H+ + NADH + 3-oxo-cis,cis-5,8-tetradecadienoyl-coa  (mitochondrion)
   Genes: Hadha

59. acetyl-CoA C-acyltransferase (n-6,C14:2)
   CoA + 3-oxo-cis,cis-5,8-tetradecadienoyl-coa → acetyl-coa + cis,cis-3,6-dodecadienoyl coenzyme a  (mitochondrion)
   Genes: Acaa2 or Hadhb

60. Dodecenoyl Coenzyme A Isomerase
   trans-2-cis,cis-5,8-tetradecatrienoyl coenzyme a ⇌ (3e,5z,8z)-tetradecatrienoyl coenzyme a  (mitochondrion)
   Genes: Eci1 or Eci2 or Ehhadh

61. RE3000M
   (3e,5z,8z)-tetradecatrienoyl coenzyme a ⇌ trans-2-cis,cis-4,8-tetradecatrienoyl coenzyme a  (mitochondrion)
   Genes: Ech1

62. 2,4-Dienoyl Coenzyme A Reductase (NADPH)
   H+ + NADPH + trans-2-cis,cis-4,8-tetradecatrienoyl coenzyme a ⇌ NADP+ + trans-3-cis-8-tetradecadienoyl coenzyme a  (mitochondrion)
   Genes: Decr1

63. Dodecenoyl Coenzyme A Isomerase
   trans-2-cis-8-tetradecadienoyl coenzyme a ⇌ trans-3-cis-8-tetradecadienoyl coenzyme a  (mitochondrion)
   Genes: Eci1 or Eci2 or Ehhadh

64. Medium-Chain Acyl Coenzyme A Dehydrogenase
   o2 + 4z,7z,10z-hexadecatrienoyl coenzyme a → hydrogen peroxide + (2E,4Z,7Z,10Z)-hexadecatetraenoyl-CoA  (mitochondrion)
   Genes: Acadvl or Acadl or Acadm or Acad9

65. acetyl-CoA C-acyltransferase (n-3,C18:4)
   CoA + 3-oxo-(6Z,9Z,12Z,15Z)-ocatadecatetraenoyl-CoA → acetyl-coa + (4Z,7Z,10Z,13Z)-hexadecatetraenoyl-CoA  (mitochondrion)
   Genes: Acaa2 or Hadhb

66. acyl-CoA dehydrogenase (n-3,C16:4)
   FAD + (4Z,7Z,10Z,13Z)-hexadecatetraenoyl-CoA → FADH2 + (2Z,4Z,7Z,10Z,13Z)-hexadecapentenoyl-CoA  (mitochondrion)
   Genes: Acadl or Acadvl or Acad9

67. 2,4 Dienoyl-CoA reductase (n-3,C16:4)
   H+ + NADPH + (2Z,4Z,7Z,10Z,13Z)-hexadecapentenoyl-CoA ⇌ NADP+ + (3Z,7Z,10Z,13Z)-hexadecatetraenoyl-CoA  (mitochondrion)
   Genes: Decr1

68. Dodecenoyl-CoA isomerase (n-3,C16:4)
   2,7,10,13-hexadecatetraenoyl coenzyme a ⇌ (3Z,7Z,10Z,13Z)-hexadecatetraenoyl-CoA  (mitochondrion)
   Genes: Eci2 or Eci1

69. acyl-CoA dehydrogenase (n-7,C14:1)
   FAD + cis-7-tetradecenoyl-CoA ⇌ FADH2 + trans,cis-myristo-2,7-dienoyl coenzyme a  (mitochondrion)
   Genes: Acadm or Acadl or Acadvl or Acad9

70. 3-hydroxyacyl-CoA dehydratase (n-7,C14:1)
   h2o + trans,cis-myristo-2,7-dienoyl coenzyme a ⇌ (S)-3-hydroxy-(7Z)-tetradecenoyl-CoA  (mitochondrion)
   Genes: Hadha

71. 3-hydroxyacyl-CoA dehydrogenase (n-7,C14:1)
   NAD+ + (S)-3-hydroxy-(7Z)-tetradecenoyl-CoA ⇌ H+ + NADH + 3-oxomyrist-7-enoyl coenzyme a  (mitochondrion)
   Genes: Hsd17b10 or Hadha or Hadh

72. Transport of 3-Hydroxytetradecenoyl Coenzyme A from Mitochondria into Cytosol
   (S)-3-hydroxy-(7Z)-tetradecenoyl-CoA [mitochondrion] ⇌ (S)-3-hydroxy-(7Z)-tetradecenoyl-CoA [cytosol]
   Genes: Dbi

73. Production of 3-Hydroxytetradecenoyl Carnitine
   l-carnitine + (S)-3-hydroxy-(7Z)-tetradecenoyl-CoA ⇌ CoA + 3-hydroxy tetradecenoyl-7-carnitine  (cytosol)
   Genes: Cpt1a or Cpt1b or Cpt1c

74. Excretion of 3-Hydroxy Tetradecenoyl-7-Carnitine
   3-hydroxy tetradecenoyl-7-carnitine [cytosol] → 3-hydroxy tetradecenoyl-7-carnitine [extracellular space]
   Genes: LOC100755796

75. Beta oxidation fatty acid
   h2o + CoA + NAD+ + FAD + cis-7-tetradecenoyl-CoA → acetyl-coa + H+ + NADH + FADH2 + (5e)c12:1 fatty acyl-coa, derived from c18:1  (mitochondrion)
   Genes: Acadl and Hadha and Hadhb

76. Beta oxidation fatty acid
   h2o + CoA + NAD+ + FAD + (5e)c12:1 fatty acyl-coa, derived from c18:1 → acetyl-coa + H+ + NADH + FADH2 + trans-3-decenoyl-CoA  (mitochondrion)
   Genes: (Acadm or Acadl or Acadvl) and Hadha and Hadhb

77. acyl-CoA dehydrogenase (n-5,C12:1)
   FADH2 + (5z)-dodecenoyl-coa ⇌ FAD + trans,cis-dodeca-2,5-dienoyl coenzyme a  (mitochondrion)
   Genes: Acadl or Acadvl or Acad9

78. RE2915M
   FADH2 + trans,cis-dodeca-2,5-dienoyl coenzyme a ⇌ FAD + (5z)-dodecenoyl-coa  (mitochondrion)
   Genes: Acadm or Acadl or Acadsb or Acad11

79. Fatty Acid Beta Oxidation (C12:1->C10:1), Mitochondrial
   h2o + CoA + NAD+ + FAD + (5z)-dodecenoyl-coa → acetyl-coa + H+ + NADH + FADH2 + trans-3-decenoyl-CoA  (mitochondrion)
   Genes: Acadm and Echs1 and Hadh and Acaa2

80. Dodecenoyl Coenzyme A Isomerase
   trans-dodec-2-enoyl-coa ⇌ (5z)-dodecenoyl-coa  (mitochondrion)
   Genes: Ech1 or Eci1 or Eci2

81. acyl-CoA dehydrogenase (n-3,C8:1)
   FAD + 5-octenoyl coenzyme a → FADH2 + (2e,5z)-octadienoyl-coa  (mitochondrion)
   Genes: Acads or Acadm or Acadsb or Acadl

82. 3-hydroxyacyl-CoA dehydratase (n-3,C8:1)
   h2o + (2e,5z)-octadienoyl-coa ⇌ 3(S)-hydroxy-(5Z)-Octenoyl-CoA  (mitochondrion)
   Genes: Hadha

83. 3-hydroxyacyl-CoA dehydrogenase (n-3,C8:1)
   NAD+ + 3(S)-hydroxy-(5Z)-Octenoyl-CoA → H+ + NADH + 3-oxo-(5Z)-Octenoyl-CoA  (mitochondrion)
   Genes: Hadha

84. acetyl-CoA C-acyltransferase (n-3,C8:1)
   CoA + 3-oxo-(5Z)-Octenoyl-CoA → acetyl-coa + 3-hexenoyl coenzyme a  (mitochondrion)
   Genes: Acaa2 or Hadhb

85. Fatty Acid Beta Oxidation (C8:1->C6:1), Mitochondrial
   h2o + CoA + NAD+ + FAD + 5-octenoyl coenzyme a → acetyl-coa + H+ + NADH + FADH2 + 3-hexenoyl coenzyme a  (mitochondrion)
   Genes: Acadm and Echs1 and Hadh and Acaa2

86. 3-hydroxyacyl-CoA dehydratase (n-3,C10:2)
   h2o + 2-trans-7-cis-decadienoyl-coa ⇌ (S)-3-hydroxy-(7Z)-decanoyl-CoA  (peroxisome)
   Genes: Hsd17b4 or Ehhadh

87. 3-hydroxyacyl-CoA dehydrogenase (n-3,C10:2)
   NAD+ + (S)-3-hydroxy-(7Z)-decanoyl-CoA → H+ + NADH + (S)-3-oxo-(7Z)-decanoyl-CoA  (peroxisome)
   Genes: Hsd17b4 or Ehhadh

88. acetyl-CoA C-acyltransferase (n-3,C10:2)
   CoA + (S)-3-oxo-(7Z)-decanoyl-CoA → acetyl-coa + 5-octenoyl coenzyme a  (peroxisome)
   Genes: LOC100754813 or LOC100753943

89. carnitine O-acetyltransferase, reverse direction, peroxisomal, EC 2.3.1.7
   acetyl-coa + l-carnitine ⇌ CoA + o acetylcarnitine c9h17no4  (peroxisome)
   Genes: Crat

90. Acetyl Coenzyme A C-Acyltransferase
   CoA + 3-ketopalmitoleoyl-CoA ⇌ acetyl-coa + cis-7-tetradecenoyl-CoA  (peroxisome)
   Genes: LOC100754813 or Scp2

91. Acetyl Coenzyme A C-Acyltransferase
   CoA + 3-oxomyrist-7-enoyl coenzyme a ⇌ acetyl-coa + (5z)-dodecenoyl-coa  (peroxisome)
   Genes: LOC100754813 or Scp2

92. Acetyl Coenzyme A C-Acyltransferase
   2 H+ + CoA + (6Z,9Z,12Z,15Z,18Z)-3-oxotetracosapentaenoyl-CoA(4-) ⇌ acetyl-coa + adrenyl coenzyme a  (peroxisome)
   Genes: LOC100754813 or Scp2

93. fatty acyl-CoA desaturase (n-C22:4CoA -> n-C22:5CoA)
   o2 + H+ + NADH + adrenyl coenzyme a → 2 h2o + NAD+ + docosa-4,7,10,13,16-pentaenoyl coenzyme a  (peroxisome)
   Genes: Fads2 or Fads3

94. acyl-CoA oxidase (n-3,C22:5)
   o2 + docosa-4,7,10,13,16-pentaenoyl coenzyme a → hydrogen peroxide + (2Z,4Z,7Z,10Z,13Z,16Z)-docosahexaenoyl-CoA  (peroxisome)
   Genes: Acox1

95. 2,4 Dienoyl-CoA reductase (n-3,C22:5)
   H+ + NADPH + (2Z,4Z,7Z,10Z,13Z,16Z)-docosahexaenoyl-CoA ⇌ NADP+ + (3Z,7Z,10Z,13Z,16Z)-docosapentaenoyl-CoA  (peroxisome)
   Genes: Decr2 or Pecr

96. Dodecenoyl-CoA isomerase (n-3,C22:5)
   2e,7z,10z,13z,16z-docosapentaenoyl-coa ⇌ (3Z,7Z,10Z,13Z,16Z)-docosapentaenoyl-CoA  (peroxisome)
   Genes: Eci2 or Ehhadh

97. Beta Oxidation of Long Chain Fatty Acid
   h2o + o2 + CoA + NAD+ + docosa-4,7,10,13,16-pentaenoyl coenzyme a → hydrogen peroxide + H+ + acetyl-coa + NADH + timnodonyl coenzyme a  (peroxisome)
   Genes: Acox1 and (Hsd17b4 or Ehhadh) and (Scp2 or LOC100753943 or LOC100754813) and Decr2

98. acyl-CoA oxidase (n-3,C20:5)
   o2 + timnodonyl coenzyme a → hydrogen peroxide + (2Z,5Z,8Z,11Z,14Z,17Z)-eicosahexaenoyl-CoA  (peroxisome)
   Genes: Acox1

99. 3-hydroxyacyl-CoA dehydratase (n-3,C20:5)
   h2o + (2Z,5Z,8Z,11Z,14Z,17Z)-eicosahexaenoyl-CoA ⇌ (S)-3-hyroxy-(5Z,8Z,11Z,14Z,17Z)-eicosapentaenoyl-CoA  (peroxisome)
   Genes: Hsd17b4 or Ehhadh

100. 3-hydroxyacyl-CoA dehydrogenase (n-3,C20:5)
   NAD+ + (S)-3-hyroxy-(5Z,8Z,11Z,14Z,17Z)-eicosapentaenoyl-CoA → H+ + NADH + 3-oxo-(5Z,8Z,11Z,14Z,17Z)-eicosapentaenoyl-CoA  (peroxisome)
   Genes: Hsd17b4 or Ehhadh

101. acetyl-CoA C-acyltransferase (n-3,C20:5)
   CoA + 3-oxo-(5Z,8Z,11Z,14Z,17Z)-eicosapentaenoyl-CoA → acetyl-coa + (3z,6z,9z,12z,15z)-octadecapentaenoyl-coa (c18:5 fatty acyl-coa, derived from c20:5)  (peroxisome)
   Genes: LOC100754813 or LOC100753943

102. Dodecenoyl-CoA isomerase (n-3,C18:5)
   (2Z,6Z,9Z,12Z,15Z)-octadecapentenoyl-CoA ⇌ (3z,6z,9z,12z,15z)-octadecapentaenoyl-coa (c18:5 fatty acyl-coa, derived from c20:5)  (peroxisome)
   Genes: Eci2 or Ehhadh

103. Beta oxidation of fatty acid
   h2o + CoA + NAD+ + (3z,6z,9z,12z,15z)-octadecapentaenoyl-coa (c18:5 fatty acyl-coa, derived from c20:5) → H+ + acetyl-coa + NADH + (4Z,7Z,10Z,13Z)-hexadecatetraenoyl-CoA  (peroxisome)
   Genes: Hsd17b4 or (Ehhadh and Scp2) or LOC100753943 or LOC100754813

104. acyl-CoA oxidase (n-3,C16:4)
   o2 + (4Z,7Z,10Z,13Z)-hexadecatetraenoyl-CoA → hydrogen peroxide + (2Z,4Z,7Z,10Z,13Z)-hexadecapentenoyl-CoA  (peroxisome)
   Genes: Acox1

105. 2,4 Dienoyl-CoA reductase (n-3,C16:4)
   H+ + NADPH + (2Z,4Z,7Z,10Z,13Z)-hexadecapentenoyl-CoA ⇌ NADP+ + (3Z,7Z,10Z,13Z)-hexadecatetraenoyl-CoA  (peroxisome)
   Genes: Decr2 or Pecr

106. Dodecenoyl-CoA isomerase (n-3,C16:4)
   (3Z,7Z,10Z,13Z)-hexadecatetraenoyl-CoA ⇌ (2Z,7Z,10Z,13Z)-hexadecatetraenoyl-CoA  (peroxisome)
   Genes: Eci2 or Ehhadh

107. 3-hydroxyacyl-CoA dehydratase (n-3,C16:3)
   h2o + (2Z,7Z,10Z,13Z)-hexadecatetraenoyl-CoA ⇌ (S)-3-hydroxy-(7Z,10Z,13Z)-hexadecatrienoyl-CoA  (peroxisome)
   Genes: Hsd17b4 or Ehhadh

108. 3-hydroxyacyl-CoA dehydrogenase (n-3,C16:3)
   NAD+ + (S)-3-hydroxy-(7Z,10Z,13Z)-hexadecatrienoyl-CoA → H+ + NADH + 3-oxo-(7Z,10Z,13Z)-hexadecatrienoyl-CoA  (peroxisome)
   Genes: Hsd17b4 or Ehhadh

109. acetyl-CoA C-acyltransferase (n-3,C16:3)
   CoA + 3-oxo-(7Z,10Z,13Z)-hexadecatrienoyl-CoA → acetyl-coa + cis,cis,cis-5,8,11-tetradecatrienoyl-coa  (peroxisome)
   Genes: LOC100754813 or LOC100753943

110. acyl-CoA oxidase (n-3,C14:3)
   o2 + cis,cis,cis-5,8,11-tetradecatrienoyl-coa → hydrogen peroxide + (2Z,5Z,8Z,11Z)-tetradecatetraenoyl-CoA  (peroxisome)
   Genes: Acox1

111. 3-hydroxyacyl-CoA dehydratase (n-3,C14:3)
   h2o + (2Z,5Z,8Z,11Z)-tetradecatetraenoyl-CoA ⇌ (S)-3-hydroxy-(5Z,8Z,11Z)-tetradecatrienoyl-CoA  (peroxisome)
   Genes: Hsd17b4 or Ehhadh

112. 3-hydroxyacyl-CoA dehydrogenase (n-3,C14:3)
   NAD+ + (S)-3-hydroxy-(5Z,8Z,11Z)-tetradecatrienoyl-CoA → H+ + NADH + 3-oxo-(5Z,8Z,11Z)-tetradecatrienoyl-CoA  (peroxisome)
   Genes: Hsd17b4 or Ehhadh

113. acetyl-CoA C-acyltransferase (n-3,C14:3)
   CoA + 3-oxo-(5Z,8Z,11Z)-tetradecatrienoyl-CoA → acetyl-coa + cis,cis,cis-3,6,9-dodecatrienoyl-coa  (peroxisome)
   Genes: LOC100754813 or LOC100753943

114. Dodecenoyl-CoA isomerase (n-3,C12:3)
   cis,cis,cis-3,6,9-dodecatrienoyl-coa ⇌ (2e,6z,9z)-dodecatrienoyl-coa  (peroxisome)
   Genes: Eci2 or Ehhadh

115. 3-hydroxyacyl-CoA dehydratase (n-3,C12:3)
   h2o + (2e,6z,9z)-dodecatrienoyl-coa ⇌ (S)-3-hydroxy-(6Z,9Z)-dodecadienoyl-CoA  (peroxisome)
   Genes: Hsd17b4 or Ehhadh

116. 3-hydroxyacyl-CoA dehydrogenase (n-3,C12:3)
   NAD+ + (S)-3-hydroxy-(6Z,9Z)-dodecadienoyl-CoA → H+ + NADH + (S)-3-hydroxy-(6Z,9Z)-dodecadienoyl-CoA  (peroxisome)
   Genes: Hsd17b4 or Ehhadh

117. acetyl-CoA C-acyltransferase (n-3,C12:3)
   CoA + (S)-3-hydroxy-(6Z,9Z)-dodecadienoyl-CoA → acetyl-coa + (4z,7z)-decadienoyl-coa  (peroxisome)
   Genes: LOC100754813 or LOC100753943

118. acyl-CoA oxidase (n-3,C10:2)
   o2 + (4z,7z)-decadienoyl-coa → hydrogen peroxide + 2-trans-4-cis-7-cis-decatrienoyl-coa  (peroxisome)
   Genes: Acox1

119. 2,4 Dienoyl-CoA reductase (n-3,C10:2)
   H+ + NADPH + 2-trans-4-cis-7-cis-decatrienoyl-coa ⇌ NADP+ + (3z,7z)-decadienoyl-coa  (peroxisome)
   Genes: Decr2 or Pecr

120. Dodecenoyl-CoA isomerase (n-3,C10:2)
   2-trans-7-cis-decadienoyl-coa ⇌ (3z,7z)-decadienoyl-coa  (peroxisome)
   Genes: Eci2 or Ehhadh

121. Fatty Acid Beta Oxidation (C12:3->C10:2), Peroxisomal
   h2o + CoA + NAD+ + (2e,6z,9z)-dodecatrienoyl-coa → H+ + acetyl-coa + NADH + (4z,7z)-decadienoyl-coa  (peroxisome)
   Genes: (Hsd17b4 or Ehhadh) and (Scp2 or LOC100753943 or LOC100754813)

122. Beta oxidation of fatty acid
   h2o + CoA + NAD+ + cis,cis,cis-3,6,9-dodecatrienoyl-coa → H+ + acetyl-coa + NADH + (4z,7z)-decadienoyl-coa  (peroxisome)
   Genes: Hsd17b4 or (Ehhadh and Scp2) or LOC100753943 or LOC100754813

123. Beta Oxidation of Long Chain Fatty Acid
   h2o + CoA + NAD+ + timnodonyl coenzyme a → H+ + acetyl-coa + NADH + stearidonyl coenzyme a  (peroxisome)
   Genes: (Hsd17b4 or Ehhadh) and (Scp2 or LOC100753943 or LOC100754813)

124. peroxisomal acyl-CoA thioesterase (C18:4)
   h2o + stearidonyl coenzyme a → H+ + CoA + stearidonic acid c18:4, n-3  (peroxisome)
   Genes: Them5 or LOC100773433

125. fatty-acid--CoA ligase (n-C18:4)
   CoA + atp c10h12n5o13p3 + stearidonic acid c18:4, n-3 → diphosphate + amp c10h12n5o7p + stearidonyl coenzyme a  (peroxisome)
   Genes: Acsl1 or Acsl3 or Acsl4 or Acsl5 or Acsl6 or Acsbg1 or Acsbg2 or LOC100773414

126. peroxisomal acyl-CoA thioesterase (C22:4), EC 3.1.2.-
   h2o + adrenyl coenzyme a → H+ + CoA + adrenic acid; 7z,10z,13z,16z-docosatetraenoic acid  (peroxisome)
   Genes: LOC100761464 or LOC100773433 or Acot11 or Acot13 or Acot9 or Yod1 or Acot6 or LOC100774836

127. fatty-acid--CoA ligase (n-C22:4)
   CoA + atp c10h12n5o13p3 + adrenic acid; 7z,10z,13z,16z-docosatetraenoic acid → diphosphate + adrenyl coenzyme a + amp c10h12n5o7p  (peroxisome)
   Genes: Acsl1 or Acsl3 or Slc27a2 or Slc27a2 or Acsl4 or Acsl6 or LOC100772169 or Acsbg2 or Acsl5 or LOC100773414

128. Dodecenoyl Coenzyme A Isomerase
   trans-dodec-2-enoyl-coa ⇌ (5z)-dodecenoyl-coa  (peroxisome)
   Genes: Ehhadh or Eci1 or Eci2

129. RE2914X
   FAD + cis-7-tetradecenoyl-CoA ⇌ FADH2 + trans,cis-myristo-2,7-dienoyl coenzyme a  (peroxisome)
   Genes: Acox1 or Acox3

130. Enoyl Coenzyme A Hydratase
   h2o + trans,cis-myristo-2,7-dienoyl coenzyme a ⇌ (S)-3-hydroxy-(7Z)-tetradecenoyl-CoA  (peroxisome)
   Genes: Ehhadh

131. 3-Hydroxyacyl Coenzyme A Dehydrogenase
   NAD+ + (S)-3-hydroxy-(7Z)-tetradecenoyl-CoA ⇌ H+ + NADH + 3-oxomyrist-7-enoyl coenzyme a  (peroxisome)
   Genes: Hsd17b4 or Ehhadh

132. acyl-CoA oxidase (n-3,C8:1)
   o2 + 5-octenoyl coenzyme a → hydrogen peroxide + (2e,5z)-octadienoyl-coa  (peroxisome)
   Genes: Acox1

133. 3-hydroxyacyl-CoA dehydratase (n-3,C8:1)
   h2o + (2e,5z)-octadienoyl-coa ⇌ 3(S)-hydroxy-(5Z)-Octenoyl-CoA  (peroxisome)
   Genes: Hsd17b4 or Ehhadh

134. 3-hydroxyacyl-CoA dehydrogenase (n-3,C8:1)
   NAD+ + 3(S)-hydroxy-(5Z)-Octenoyl-CoA → H+ + NADH + 3-oxo-(5Z)-Octenoyl-CoA  (peroxisome)
   Genes: Hsd17b4 or Ehhadh

135. acetyl-CoA C-acyltransferase (n-3,C8:1)
   CoA + 3-oxo-(5Z)-Octenoyl-CoA → acetyl-coa + 3-hexenoyl coenzyme a  (peroxisome)
   Genes: LOC100754813 or LOC100753943

136. Dodecenoyl-CoA isomerase (n-3,C8:1)
   trans-hex-2-enoyl-coa ⇌ 3-hexenoyl coenzyme a  (peroxisome)
   Genes: Eci2 or Ehhadh

137. Beta oxidation of fatty acid
   l-carnitine + 5-octenoyl coenzyme a → CoA + c8:1fatty acyl-carnitine, derived from c18:3  (peroxisome)
   Genes: Crat or Crot

138. Beta oxidation of fatty acid
   c8:1fatty acyl-carnitine, derived from c18:3 [peroxisome] → c8:1fatty acyl-carnitine, derived from c18:3 [cytosol]

139. Beta oxidation of fatty acid
   c8:1fatty acyl-carnitine, derived from c18:3 [cytosol] → c8:1fatty acyl-carnitine, derived from c18:3 [mitochondrion]
   Genes: Slc25a20

140. C8:1 (from C18:3) transport into the mitochondria
   CoA + c8:1fatty acyl-carnitine, derived from c18:3 → l-carnitine + 5-octenoyl coenzyme a  (mitochondrion)
   Genes: Cpt2

141. Carnitine O-Acetyltransferase
   CoA + tetradecanoylcarnitine ⇌ l-carnitine + tetradecanoyl-coa (n-c14:0coa)  (mitochondrion)
   Genes: Crat or Cpt2

142. Palmitoyl Coenzyme A:L-Carnitine O-Palmitoyltransferase
   2 H+ + l-carnitine + hexadec-2-enoyl-CoA ⇌ CoA + L-Palmitoylcarnitine  (mitochondrion)
   Genes: Cpt1a or Cpt2

143. Palmitoyl-CoA:L-carnitine O-palmitoyltransferase Fatty acid metabolism EC:2.3.1.21
   CoA + L-Palmitoylcarnitine → l-carnitine + palmitoyl-coa (n-c16:0coa)  (mitochondrion)
   Genes: Cpt1a and Cpt2

144. Fatty Acid Beta Oxidation (C16->C16Oh), Mitochondrial
   h2o + FAD + palmitoyl-coa (n-c16:0coa) → FADH2 + 3-hydroxyhexadecanoylcoa  (mitochondrion)
   Genes: Acadvl and Hadha

145. (S)-3-Hydroxyhexadecanoyl-CoA:NAD+ oxidoreductase Fatty acid elongation in mitochondria / Fatty acid metabolism EC:1.1.1.211 EC:1.1.1.35
   NAD+ + 3-hydroxyhexadecanoylcoa → H+ + NADH + 3-oxohexadecanoyl-coa  (mitochondrion)
   Genes: Hadha or Ehhadh or Hadh

146. myristoyl-CoA:acetylCoA C-myristoyltransferase Fatty acid elongation in mitochondria / Fatty acid metabolism EC:2.3.1.16
   CoA + 3-oxohexadecanoyl-coa → acetyl-coa + tetradecanoyl-coa (n-c14:0coa)  (mitochondrion)
   Genes: Hadhb or Scp2

147. acyl-CoA dehydrogenase (n-C14:0)
   FAD + tetradecanoyl-coa (n-c14:0coa) → FADH2 + (2e)-tetradecenoyl coenzyme a  (mitochondrion)
   Genes: Acadm or Acadl or Acadvl or Acad9

148. 3-hydroxyacyl-CoA dehydratase (n-C14:0)
   h2o + (2e)-tetradecenoyl coenzyme a ⇌ (s)-3-hydroxytetradecanoyl-coa  (mitochondrion)
   Genes: Hadha or Echs1 or Ehhadh

149. 3-hydroxyacyl-CoA dehydrogenase (n-C14:0)
   NAD+ + (s)-3-hydroxytetradecanoyl-coa → H+ + NADH + 3-oxotetradecanoyl-coa  (mitochondrion)
   Genes: Hadha or Ehhadh or Hadh or Hsd17b10 or Hadhb

150. acetyl-CoA C-acyltransferase (n-C14:0)
   CoA + 3-oxotetradecanoyl-coa → acetyl-coa + dodecanoyl-coa (n-c12:0coa)  (mitochondrion)
   Genes: Acaa2 or Hadhb or Scp2

151. acyl-CoA dehydrogenase (n-C12:0)
   FAD + dodecanoyl-coa (n-c12:0coa) → FADH2 + trans-dodec-2-enoyl-coa  (mitochondrion)
   Genes: Acadm or Acadl or Acadvl

152. 3-hydroxyacyl-CoA dehydratase (n-C12:0)
   h2o + trans-dodec-2-enoyl-coa ⇌ (s)-3-hydroxydodecanoyl-coa  (mitochondrion)
   Genes: Hadha

153. 3-hydroxyacyl-CoA dehydrogenase (n-C12:0)
   NAD+ + (s)-3-hydroxydodecanoyl-coa → H+ + NADH + 3-oxododecanoyl-coa  (mitochondrion)
   Genes: Hadha or Ehhadh or Hadh or Hsd17b10 or Hadhb

154. acetyl-CoA C-acyltransferase (n-C12:0)
   CoA + 3-oxododecanoyl-coa → acetyl-coa + decanoyl-coa (n-c10:0coa)  (mitochondrion)
   Genes: Acaa2 or Hadhb

155. mitochondrial acyl-CoA thioesterase (C10:0)
   h2o + decanoyl-coa (n-c10:0coa) → CoA + H+ + decanoate (n-c10:0)  (mitochondrion)
   Genes: Acot7 or Them4 or Acot13

156. fatty-acid--CoA ligase (n-C10:0), mitochondrial
   CoA + atp c10h12n5o13p3 + decanoate (n-c10:0) → amp c10h12n5o7p + diphosphate + decanoyl-coa (n-c10:0coa)  (mitochondrion)
   Genes: LOC100767739 or LOC100755056 or Acsm3 or LOC100767354 or LOC100755162

157. acyl-CoA dehydrogenase (n-C10:0)
   FAD + decanoyl-coa (n-c10:0coa) → FADH2 + trans-dec-2-enoyl-coa  (mitochondrion)
   Genes: Acadm or Acadl or Acadvl

158. dodecenoyl-Coenzyme A delta isomerase
   trans-dodec-2-enoyl-coa ⇌ 3Z-dodecenoyl-CoA  (mitochondrion)
   Genes: Eci1 or LOC100773350 or Eci2

159. Beta oxidation fatty acid
   h2o + CoA + NAD+ + 3Z-dodecenoyl-CoA → acetyl-coa + H+ + NADH + decanoyl-coa (n-c10:0coa)  (mitochondrion)
   Genes: (Eci1 or LOC100773350 or Eci2) and Hadha and Hadhb

160. trans-Dodec-2-enoyl-CoA reductase Fatty acid elongation in mitochondria EC:1.3.1.38
   NADP+ + dodecanoyl-coa (n-c12:0coa) ⇌ H+ + NADPH + trans-dodec-2-enoyl-coa  (mitochondrion)
   Genes: Pecr or Mecr

161. trans-Tetradec-2-enoyl-CoA reductase Fatty acid elongation in mitochondria EC:1.3.1.38
   NADP+ + tetradecanoyl-coa (n-c14:0coa) ⇌ H+ + NADPH + (2e)-tetradecenoyl coenzyme a  (mitochondrion)
   Genes: Pecr or Mecr

162. Beta oxidation of long chain fatty acid
   h2o + CoA + NAD+ + FAD + tetradecanoyl-coa (n-c14:0coa) → acetyl-coa + H+ + NADH + FADH2 + dodecanoyl-coa (n-c12:0coa)  (mitochondrion)
   Genes: Acadl and (Echs1 or Hadh or Hadha) and (Acaa2 or Hadhb)

163. Palmitoyl Coenzyme A:Oxygen 2-Oxidoreductase
   FAD + palmitoyl-coa (n-c16:0coa) → FADH2 + trans-hexadec-2-enoyl-coa  (mitochondrion)
   Genes: Acadm or Acadl or Acadvl or Acad9

164. 3-hydroxyacyl-CoA dehydratase (n-C16:0)
   h2o + trans-hexadec-2-enoyl-coa ⇌ (s)-3-hydroxyhexadecanoyl-coa  (mitochondrion)
   Genes: Hadha

165. 3-hydroxyacyl-CoA dehydrogenase (n-C16:0)
   NAD+ + (s)-3-hydroxyhexadecanoyl-coa → H+ + NADH + 3-oxohexadecanoyl-coa  (mitochondrion)
   Genes: Hsd17b10 or Hadha or Hadh

166. Beta Oxidation Fatty Acid
   4 h2o + 4 CoA + 4 NAD+ + 3 FAD + trans-hexadec-2-enoyl-coa → 4 acetyl-coa + 4 H+ + 4 NADH + 3 FADH2 + octanoyl-coa (n-c8:0coa)  (mitochondrion)
   Genes: Acadm or Acads

167. Trans-Hexadec-2-Enoyl Coenzyme A Reductase
   NADP+ + palmitoyl-coa (n-c16:0coa) ⇌ H+ + NADPH + trans-hexadec-2-enoyl-coa  (mitochondrion)
   Genes: Pecr or Mecr

168. 3-hydroxyacyl-CoA dehydratase (n-3,C18:4)
   h2o + (2Z,6Z,9Z,12Z,15Z)-octadecapentenoyl-CoA ⇌ (S)-3-hydroxy-(6Z,9Z,12Z,15Z)-ocatadecatetraenoyl-CoA  (peroxisome)
   Genes: Hsd17b4 or Ehhadh

169. 3-hydroxyacyl-CoA dehydratase (n-6,C18:3)
   h2o + (2Z,6Z,9Z,12Z)-octadecatetraenoyl-CoA ⇌ (S)-3-hydroxy-(6Z,9Z,12Z,15Z)-ocatadecatetraenoyl-CoA  (peroxisome)
   Genes: Hsd17b4 or Ehhadh

170. 3-hydroxyacyl-CoA dehydrogenase (n-6,C18:3)
   NAD+ + (S)-3-hydroxy-(6Z,9Z,12Z,15Z)-ocatadecatetraenoyl-CoA → H+ + NADH + 3-oxo-(6Z,9Z,12Z,15Z)-ocatadecatetraenoyl-CoA  (peroxisome)
   Genes: Hsd17b4 or Ehhadh

171. acetyl-CoA C-acyltransferase (n-3,C18:4)
   CoA + 3-oxo-(6Z,9Z,12Z,15Z)-ocatadecatetraenoyl-CoA → acetyl-coa + (4Z,7Z,10Z,13Z)-hexadecatetraenoyl-CoA  (peroxisome)
   Genes: LOC100754813 or LOC100753943

172. acetyl-CoA C-acyltransferase (n-6,C18:3)
   CoA + 3-oxo-(6Z,9Z,12Z,15Z)-ocatadecatetraenoyl-CoA → acetyl-coa + 4z,7z,10z-hexadecatrienoyl coenzyme a  (peroxisome)
   Genes: LOC100754813 or LOC100753943 or Scp2

173. acyl-CoA oxidase (n-6,C16:3)
   o2 + 4z,7z,10z-hexadecatrienoyl coenzyme a → hydrogen peroxide + (2Z,4Z,7Z,10Z)-hexadecatetraenoyl-CoA  (peroxisome)
   Genes: Acox1

174. 2,4 Dienoyl-CoA reductase (n-6,C16:3)
   H+ + NADPH + (2Z,4Z,7Z,10Z)-hexadecatetraenoyl-CoA ⇌ NADP+ + 3z,7z,10z-hexadecatrienoyl coenzyme a  (peroxisome)
   Genes: Decr2 or Pecr

175. Dodecenoyl-CoA isomerase (n-6,C16:3)
   trans,cis,cis-2,7,10-hexadecatrienoyl-coa ⇌ 3z,7z,10z-hexadecatrienoyl coenzyme a  (peroxisome)
   Genes: Eci2 or Ehhadh

176. Fatty Acid Beta Oxidation (C16:4->C16:3), Peroxisomal
   H+ + NADPH + (2Z,4Z,7Z,10Z)-hexadecatetraenoyl-CoA → NADP+ + 3,7,10-hexadecatrienoyl coenzyme a  (peroxisome)
   Genes: Decr2

177. Isomerization (C16:3), Peroxisomal
   3,7,10-hexadecatrienoyl coenzyme a → 2,7,10-hexadecatrienoyl coenzyme a  (peroxisome)
   Genes: Ehhadh or Eci2

178. Fatty Acid Beta Oxidation (C16:3->C14:2), Peroxisomal
   h2o + CoA + NAD+ + 2,7,10-hexadecatrienoyl coenzyme a → H+ + acetyl-coa + NADH + cis,cis-myristo-5,8-dienoyl coenzyme a  (peroxisome)
   Genes: Ehhadh and Hsd17b4 and LOC100754813

179. acyl-CoA oxidase (n-6,C14:2)
   o2 + cis,cis-myristo-5,8-dienoyl coenzyme a → hydrogen peroxide + trans-2-cis,cis-5,8-tetradecatrienoyl coenzyme a  (peroxisome)
   Genes: Acox1

180. 3-hydroxyacyl-CoA dehydratase (n-6,C14:2)
   h2o + trans-2-cis,cis-5,8-tetradecatrienoyl coenzyme a ⇌ 3(s)-hydroxy-5z,8z-tetradecadienoyl coenzyme a  (peroxisome)
   Genes: Hsd17b4 or Ehhadh

181. 3-hydroxyacyl-CoA dehydrogenase (n-6,C14:2)
   NAD+ + 3(s)-hydroxy-5z,8z-tetradecadienoyl coenzyme a → H+ + NADH + 3-oxo-cis,cis-5,8-tetradecadienoyl-coa  (peroxisome)
   Genes: Hsd17b4 or Ehhadh

182. acetyl-CoA C-acyltransferase (n-6,C14:2)
   CoA + 3-oxo-cis,cis-5,8-tetradecadienoyl-coa → acetyl-coa + cis,cis-3,6-dodecadienoyl coenzyme a  (peroxisome)
   Genes: LOC100754813 or LOC100753943

183. Dodecenoyl-CoA isomerase (n-6,C14:2)
   (2-trans,6-cis)-dodeca-2,6-dienoyl-CoA ⇌ cis,cis-3,6-dodecadienoyl coenzyme a  (peroxisome)
   Genes: Eci2 or Ehhadh

184. Isomerization (C12:2), Peroxisomal
   cis,cis-3,6-dodecadienoyl coenzyme a → 2,6-dodecadienoyl coenzyme a  (peroxisome)
   Genes: Ehhadh or Eci2

185. Fatty Acid Beta Oxidation (C12:2->C10:1), Peroxisomal
   h2o + CoA + NAD+ + 2,6-dodecadienoyl coenzyme a → H+ + acetyl-coa + NADH + 4-cis-decenoyl-coa (c10:1 fatty acyl-coa, derived from c18:2)  (peroxisome)
   Genes: Ehhadh and Hsd17b4 and LOC100754813

186. Acyl Coenzyme A Oxidase
   4-cis-decenoyl-coa (c10:1 fatty acyl-coa, derived from c18:2) → 2 H+ + 2-trans-4-cis-decadienoyl-coa  (peroxisome)
   Genes: Acox3 or Acox1

187. 2,4 Dienoyl-CoA reductase (n-6,C10:1)
   H+ + NADPH + 2-trans-4-cis-decadienoyl-coa ⇌ NADP+ + trans-3-decenoyl-CoA  (peroxisome)
   Genes: Decr2 or Pecr

188. Dodecenoyl-CoA isomerase (n-6,C10:1)
   trans-dec-2-enoyl-coa ⇌ trans-3-decenoyl-CoA  (peroxisome)
   Genes: Eci2 or Ehhadh

189. Dodecenoyl Coenzyme A Isomerase
   o2 + 2 H+ + cis,cis-3,6-dodecadienoyl coenzyme a → hydrogen peroxide + (2-trans,6-cis)-dodeca-2,6-dienoyl-CoA  (peroxisome)
   Genes: Ehhadh or Eci1 or Eci2

190. 3-hydroxyacyl-CoA dehydratase (n-6,C12:2)
   h2o + (2-trans,6-cis)-dodeca-2,6-dienoyl-CoA ⇌ (3s)-3-hydroxydodec-cis-6-enoyl-coa  (peroxisome)
   Genes: Hsd17b4 or Ehhadh

191. 3-hydroxyacyl-CoA dehydrogenase (n-6,C12:1)
   NAD+ + (3s)-3-hydroxydodec-cis-6-enoyl-coa → H+ + NADH + 3-oxolaur-6-cis-enoyl-coa  (peroxisome)
   Genes: Hsd17b4 or Ehhadh

192. acetyl-CoA C-acyltransferase (n-6,C12:1)
   CoA + 3-oxolaur-6-cis-enoyl-coa → acetyl-coa + 4-cis-decenoyl-coa (c10:1 fatty acyl-coa, derived from c18:2)  (peroxisome)
   Genes: LOC100754813 or LOC100753943

193. 3-hydroxyacyl-CoA dehydratase (n-6,C22:4)
   h2o + 2e,7z,10z,13z,16z-docosapentaenoyl-coa ⇌ 3(s)-hydroxy-cis-15-tetracosaenoyl-coa  (peroxisome)
   Genes: Hsd17b4 or Ehhadh

194. 3-hydroxyacyl-CoA dehydrogenase (n-6,C22:4)
   NAD+ + 3(s)-hydroxy-cis-15-tetracosaenoyl-coa → H+ + NADH + 3-oxo-cis-15-tetracosaenoyl-coa  (peroxisome)
   Genes: Hsd17b4 or Ehhadh

195. acetyl-CoA C-acyltransferase (n-6,C22:4)
   CoA + 3-oxo-cis-15-tetracosaenoyl-coa → acetyl-coa + c20:4-coa  (peroxisome)
   Genes: LOC100754813 or LOC100753943

196. acyl-CoA oxidase (n-6,C20:4)
   o2 + c20:4-coa → hydrogen peroxide + 2-trans-cis,cis,cis,cis-4,8,11,14-eicosapentaenoyl-coa  (peroxisome)
   Genes: Acox1

197. 3-hydroxyacyl-CoA dehydratase (n-6,C20:4)
   h2o + 2-trans-cis,cis,cis,cis-4,8,11,14-eicosapentaenoyl-coa ⇌ (S)-3-hyroxy-(5Z,8Z,11Z,14Z)-eicosatetraenoyl-CoA  (peroxisome)
   Genes: Hsd17b4 or Ehhadh

198. 3-hydroxyacyl-CoA dehydrogenase (n-6,C20:4)
   NAD+ + (S)-3-hyroxy-(5Z,8Z,11Z,14Z)-eicosatetraenoyl-CoA → H+ + NADH + 3-oxo-(5Z,8Z,11Z,14Z)-eicosatetraenoyl-CoA  (peroxisome)
   Genes: Hsd17b4 or Ehhadh

199. acetyl-CoA C-acyltransferase (n-6,C20:4)
   CoA + 3-oxo-(5Z,8Z,11Z,14Z)-eicosatetraenoyl-CoA → acetyl-coa + (3Z,6Z,9Z,12Z)-octadecatetraenoyl-CoA  (peroxisome)
   Genes: LOC100754813 or LOC100753943

200. Dodecenoyl-CoA isomerase (n-3,C18:4)
   (3Z,6Z,9Z,12Z)-octadecatetraenoyl-CoA ⇌ (2Z,6Z,9Z,12Z)-octadecatetraenoyl-CoA  (peroxisome)
   Genes: Eci2 or Ehhadh

201. Acyl Coenzyme A Oxidase
   o2 + c20:4-coa → hydrogen peroxide + 2-trans-cis,cis,cis,cis-4,8,11,14-eicosapentaenoyl coenzyme a  (peroxisome)
   Genes: Acox3 or Acox1

202. 2,4-Dienoyl Coenzyme A Reductase (NADPH)
   H+ + NADPH + 2-trans-cis,cis,cis,cis-4,8,11,14-eicosapentaenoyl coenzyme a ⇌ NADP+ + trans-3-cis-8,11,14-eicosatetraenoyl coenzyme a  (peroxisome)
   Genes: Decr2

203. Dodecenoyl Coenzyme A Isomerase
   (2E,8Z,11Z,14Z)-icosatetraenoyl-CoA(4-) ⇌ trans-3-cis-8,11,14-eicosatetraenoyl coenzyme a  (peroxisome)
   Genes: Eci2 or Ehhadh

204. arachidonoyl-CoA:L-carnitine O-arachidonoyltransferase
   c20:4-coa + l-carnitine → CoA + c20:4 carnitine  (peroxisome)
   Genes: Cpt1a and Cpt2